Bacterial secretion system - Chlamydia trachomatis D/SotonD1
KEGG pathway ctrd03070
Organism: Chlamydia trachomatis D/SotonD1 (Prokaryotes > Bacteria > Chlamydiota > Chlamydia)
Derived from the reference map by orthology, which does not show that the pathway is active here.
Only part of this genome's gene assignments is listed here.
Class: Environmental Information Processing > Membrane transport

[Genes]
  SOTOND1_00606: hypothetical protein [K02454; EC 7.4.2.8]
  SOTOND1_00747: preprotein translocase subunit SecA [K03070; EC 7.4.2.8]
  SOTOND1_00332: preprotein translocase subunit SecE [K03073]
  SOTOND1_00027: signal recognition particle protein [K03106; EC 3.6.5.4]
  SOTOND1_00711: type III secretion system ATPase [K03224; EC 7.4.2.8]
  SOTOND1_00475: bifunctional preprotein translocase subunit SecD/SecF [K12257]
